Transport reactions in Homo sapiens (part 7 of 15)
Subsystem of ecModel (SysBioChalmers/EnzymeConstrained_humanModels), a genome-scale metabolic model of Homo sapiens. It holds 3328 reactions and 348 genes.

1344. Chenodeoxycholic acid 3-sulfate transport via bicarbonate countertransport (reversible) (HC02220t_REV)
   HCO3- [extracellular] + sulfochenodeoxycholate [cytosol] -> HCO3- [cytosol] + sulfochenodeoxycholate [extracellular]
   Genes: SLCO1B3

1345. HMR_5448
   HCO3- [cytosol] + 2 Na+ [cytosol] -> HCO3- [extracellular] + 2 Na+ [extracellular]
   Genes: SLC4A4

1346. Coprostanol transport via bicarbonate countertransport (reversible) (COPROSTt_REV)
   HCO3- [extracellular] + Coprostanol [cytosol] -> HCO3- [cytosol] + Coprostanol [extracellular]
   Genes: SLCO1B3 or SLC51A

1347. Coprostanol transport via bicarbonate countertransport (COPROSTt)
   HCO3- [cytosol] + Coprostanol [extracellular] -> HCO3- [extracellular] + Coprostanol [cytosol]
   Genes: SLCO1B3 or SLC51A

1348. Coprostanol ABC bile acid transporter (COPROSTabc)
   ATP [cytosol] + H2O [cytosol] + Coprostanol [cytosol] -> ADP [cytosol] + H+ [cytosol] + Pi [cytosol] + Coprostanol [extracellular]
   Genes: ABCC3 or ABCC4

1349. Deoxycholic acid 3-sulfate transport via bicarbonate countertransport (reversible) (DCA3St_REV)
   HCO3- [extracellular] + Deoxycholic acid 3-sulfate [cytosol] -> HCO3- [cytosol] + Deoxycholic acid 3-sulfate [extracellular]
   Genes: SLCO1B3

1350. Deoxycholic acid 3-sulfate transport via bicarbonate countertransport (DCA3St)
   HCO3- [cytosol] + Deoxycholic acid 3-sulfate [extracellular] -> HCO3- [extracellular] + Deoxycholic acid 3-sulfate [cytosol]
   Genes: SLCO1B3

1351. Deoxycholic acid 3-sulfate ABC bile acid transporter (DCA3Sabc)
   ATP [cytosol] + H2O [cytosol] + Deoxycholic acid 3-sulfate [cytosol] -> ADP [cytosol] + H+ [cytosol] + Pi [cytosol] + Deoxycholic acid 3-sulfate [extracellular]
   Genes: ABCC3 or ABCG2 or ABCC4

1352. Glycocholic acid 3-sulfate transport via bicarbonate countertransport (reversible) (GCA3St_REV)
   HCO3- [extracellular] + Glycocholic acid 3-sulfate [cytosol] -> HCO3- [cytosol] + Glycocholic acid 3-sulfate [extracellular]
   Genes: SLCO1B3

1353. Glycocholic acid 3-sulfate transport via bicarbonate countertransport (GCA3St)
   HCO3- [cytosol] + Glycocholic acid 3-sulfate [extracellular] -> HCO3- [extracellular] + Glycocholic acid 3-sulfate [cytosol]
   Genes: SLCO1B3

1354. Glycocholic acid 3-sulfate ABC bile acid transporter (GCA3Sabc)
   ATP [cytosol] + H2O [cytosol] + Glycocholic acid 3-sulfate [cytosol] -> ADP [cytosol] + H+ [cytosol] + Pi [cytosol] + Glycocholic acid 3-sulfate [extracellular]
   Genes: ABCC3 or ABCG2 or ABCC4

1355. Glycochenodeoxycholic acid 3-sulfate via bicarbonate countertransport (reversible) (GCDCA3St_REV)
   HCO3- [extracellular] + Glycochenodeoxycholic acid 3-sulfate [cytosol] -> HCO3- [cytosol] + Glycochenodeoxycholic acid 3-sulfate [extracellular]
   Genes: SLCO1B3

1356. Glycochenodeoxycholic acid 3-sulfate via bicarbonate countertransport (GCDCA3St)
   HCO3- [cytosol] + Glycochenodeoxycholic acid 3-sulfate [extracellular] -> HCO3- [extracellular] + Glycochenodeoxycholic acid 3-sulfate [cytosol]
   Genes: SLCO1B3

1357. Glycochenodeoxycholic acid 3-sulfate ABC bile acid transporter (GCDCA3Sabc)
   ATP [cytosol] + H2O [cytosol] + Glycochenodeoxycholic acid 3-sulfate [cytosol] -> ADP [cytosol] + H+ [cytosol] + Pi [cytosol] + Glycochenodeoxycholic acid 3-sulfate [extracellular]
   Genes: ABCC3 or ABCG2 or ABCC4

1358. Glycodeoxycholic acid 3-sulfate via bicarbonate countertransport (reversible) (GDCA3St_REV)
   HCO3- [extracellular] + Glycodeoxycholic acid 3-sulfate [cytosol] -> HCO3- [cytosol] + Glycodeoxycholic acid 3-sulfate [extracellular]
   Genes: SLCO1B3

1359. Glycodeoxycholic acid 3-sulfate via bicarbonate countertransport (GDCA3St)
   HCO3- [cytosol] + Glycodeoxycholic acid 3-sulfate [extracellular] -> HCO3- [extracellular] + Glycodeoxycholic acid 3-sulfate [cytosol]
   Genes: SLCO1B3

1360. Glycodeoxycholic acid 3-sulfate ABC bile acid transporter (GDCA3Sabc)
   ATP [cytosol] + H2O [cytosol] + Glycodeoxycholic acid 3-sulfate [cytosol] -> ADP [cytosol] + H+ [cytosol] + Pi [cytosol] + Glycodeoxycholic acid 3-sulfate [extracellular]
   Genes: ABCC3 or ABCG2 or ABCC4

1361. Glycoursodeoxycholic acid 3-sulfate via bicarbonate countertransport (reversible) (GUDCA3St_REV)
   HCO3- [extracellular] + Glycoursodeoxycholic acid 3-sulfate [cytosol] -> HCO3- [cytosol] + Glycoursodeoxycholic acid 3-sulfate [extracellular]
   Genes: SLCO1B3

1362. Glycoursodeoxycholic acid 3-sulfate via bicarbonate countertransport (GUDCA3St)
   HCO3- [cytosol] + Glycoursodeoxycholic acid 3-sulfate [extracellular] -> HCO3- [extracellular] + Glycoursodeoxycholic acid 3-sulfate [cytosol]
   Genes: SLCO1B3

1363. Glycoursodeoxycholic acid 3-sulfate ABC bile acid transporter (GUDCA3Sabc)
   ATP [cytosol] + H2O [cytosol] + Glycoursodeoxycholic acid 3-sulfate [cytosol] -> ADP [cytosol] + H+ [cytosol] + Pi [cytosol] + Glycoursodeoxycholic acid 3-sulfate [extracellular]
   Genes: ABCC3 or ABCG2 or ABCC4

1364. hyocholic acid transport via bicarbonate countertransport (reversible) (HYOCHOLt_REV)
   HCO3- [extracellular] + Hyocholic acid; gamma-Muricholate [cytosol] -> HCO3- [cytosol] + Hyocholic acid; gamma-Muricholate [extracellular]
   Genes: SLCO1B3 or SLC51A

1365. hyocholic acid transport via bicarbonate countertransport (HYOCHOLt)
   HCO3- [cytosol] + Hyocholic acid; gamma-Muricholate [extracellular] -> HCO3- [extracellular] + Hyocholic acid; gamma-Muricholate [cytosol]
   Genes: SLCO1B3 or SLC51A

1366. hyocholic acid ABC bile acid transporter (HYOCHOLabc)
   ATP [cytosol] + H2O [cytosol] + Hyocholic acid; gamma-Muricholate [cytosol] -> ADP [cytosol] + H+ [cytosol] + Pi [cytosol] + Hyocholic acid; gamma-Muricholate [extracellular]
   Genes: ABCC3

1367. Isochenodeoxycholic acid transport via bicarbonate countertransport (reversible) (ICDCHOLt_REV)
   HCO3- [extracellular] + Isochenodeoxycholic acid; 3beta,7alpha-Dihydroxy-5beta-cholanic acid [cytosol] -> HCO3- [cytosol] + Isochenodeoxycholic acid; 3beta,7alpha-Dihydroxy-5beta-cholanic acid [extracellular]
   Genes: SLCO1B3 or SLC51A

1368. Isochenodeoxycholic acid transport via bicarbonate countertransport (ICDCHOLt)
   HCO3- [cytosol] + Isochenodeoxycholic acid; 3beta,7alpha-Dihydroxy-5beta-cholanic acid [extracellular] -> HCO3- [extracellular] + Isochenodeoxycholic acid; 3beta,7alpha-Dihydroxy-5beta-cholanic acid [cytosol]
   Genes: SLCO1B3 or SLC51A

1369. Isochenodeoxycholic acid ABC bile acid transporter (ICDCHOLabc)
   ATP [cytosol] + H2O [cytosol] + Isochenodeoxycholic acid; 3beta,7alpha-Dihydroxy-5beta-cholanic acid [cytosol] -> ADP [cytosol] + H+ [cytosol] + Pi [cytosol] + Isochenodeoxycholic acid; 3beta,7alpha-Dihydroxy-5beta-cholanic acid [extracellular]
   Genes: ABCC3 or ABCC4

1370. Isocholic acid transport via bicarbonate countertransport (reversible) (ISOCHOLt_REV)
   HCO3- [extracellular] + Isochenodeoxycholic acid; 3beta,7alpha,12alpha-Trihydroxy-5beta-cholanic acid [cytosol] -> HCO3- [cytosol] + Isochenodeoxycholic acid; 3beta,7alpha,12alpha-Trihydroxy-5beta-cholanic acid [extracellular]
   Genes: SLCO1B3 or SLC51A

1371. Isocholic acid transport via bicarbonate countertransport (ISOCHOLt)
   HCO3- [cytosol] + Isochenodeoxycholic acid; 3beta,7alpha,12alpha-Trihydroxy-5beta-cholanic acid [extracellular] -> HCO3- [extracellular] + Isochenodeoxycholic acid; 3beta,7alpha,12alpha-Trihydroxy-5beta-cholanic acid [cytosol]
   Genes: SLCO1B3 or SLC51A

1372. Isocholic acid ABC bile acid transporter (ISOCHOLabc)
   ATP [cytosol] + H2O [cytosol] + Isochenodeoxycholic acid; 3beta,7alpha,12alpha-Trihydroxy-5beta-cholanic acid [cytosol] -> ADP [cytosol] + H+ [cytosol] + Pi [cytosol] + Isochenodeoxycholic acid; 3beta,7alpha,12alpha-Trihydroxy-5beta-cholanic acid [extracellular]
   Genes: ABCC3 or ABCC4

1373. Lithocholic acid 3-sulfate transport via bicarbonate countertransport (reversible) (LCA3St_REV)
   HCO3- [extracellular] + Lithocholic acid 3-sulfate [cytosol] -> HCO3- [cytosol] + Lithocholic acid 3-sulfate [extracellular]
   Genes: SLCO1B3

1374. Lithocholic acid 3-sulfate transport via bicarbonate countertransport (LCA3St)
   HCO3- [cytosol] + Lithocholic acid 3-sulfate [extracellular] -> HCO3- [extracellular] + Lithocholic acid 3-sulfate [cytosol]
   Genes: SLCO1B3

1375. Lithocholic acid 3-sulfate ABC bile acid transporter (LCA3Sabc)
   ATP [cytosol] + H2O [cytosol] + Lithocholic acid 3-sulfate [cytosol] -> ADP [cytosol] + H+ [cytosol] + Pi [cytosol] + Lithocholic acid 3-sulfate [extracellular]
   Genes: ABCC3 or ABCG2 or ABCC4

1376. Taurocholic acid 3-sulfate transport via bicarbonate countertransport (reversible) (TCA3St_REV)
   HCO3- [extracellular] + Taurocholic acid 3-sulfate [cytosol] -> HCO3- [cytosol] + Taurocholic acid 3-sulfate [extracellular]
   Genes: SLCO1B3

1377. HMR_6086
   glutathionyl-leukotriene C4 [cytosol] + HCO3- [cytosol] + sulfoglycolithocholate [extracellular] -> glutathionyl-leukotriene C4 [extracellular] + HCO3- [extracellular] + sulfoglycolithocholate [cytosol]
   Genes: SLCO1A2 and SLCO1B3

1378. Taurochenodeoxycholic acid 3-sulfate transport via bicarbonate countertransport (reversible) (TCDCA3St_REV)
   HCO3- [extracellular] + Taurochenodeoxycholic acid 3-sulfate [cytosol] -> HCO3- [cytosol] + Taurochenodeoxycholic acid 3-sulfate [extracellular]
   Genes: SLCO1B3

1379. HMR_6091
   HCO3- [cytosol] + S-glutathionyl-ethacrynic acid [cytosol] + sulfotaurolithocholate [extracellular] -> HCO3- [extracellular] + S-glutathionyl-ethacrynic acid [extracellular] + sulfotaurolithocholate [cytosol]
   Genes: SLCO1A2 and SLCO1B3

1380. Taurodeoxycholic acid 3-sulfate transport via bicarbonate countertransport (reversible) (TDCA3St_REV)
   HCO3- [extracellular] + Taurodeoxycholic acid 3-sulfate [cytosol] -> HCO3- [cytosol] + Taurodeoxycholic acid 3-sulfate [extracellular]
   Genes: SLCO1B3

1381. HMR_6096
   HCO3- [cytosol] + thyroxine [extracellular] -> HCO3- [extracellular] + thyroxine [cytosol]
   Genes: SLCO4A1

1382. taurohyocholic acid transport via bicarbonate countertransport (reversible) (THYOCHOLt_REV)
   HCO3- [extracellular] + Taurohyocholic acid; N-(3alpha,6alpha,7alpha-Trihydroxy-5beta-cholan-24-oyl)taurine [cytosol] -> HCO3- [cytosol] + Taurohyocholic acid; N-(3alpha,6alpha,7alpha-Trihydroxy-5beta-cholan-24-oyl)taurine [extracellular]
   Genes: SLCO1B3 or SLC51A

1383. HMR_6098
   HCO3- [cytosol] + triiodothyronine [extracellular] -> HCO3- [extracellular] + triiodothyronine [cytosol]
   Genes: SLCO4A1 or SLCO1B3

1384. Tauroursodeoxycholic acid 3-sulfate transport via bicarbonate countertransport (reversible) (TUDCA3St_REV)
   HCO3- [extracellular] + Tauroursodeoxycholic acid 3-sulfate [cytosol] -> HCO3- [cytosol] + Tauroursodeoxycholic acid 3-sulfate [extracellular]
   Genes: SLCO1B3

1385. HMR_6101
   HCO3- [cytosol] + prostaglandin E2 [extracellular] -> HCO3- [extracellular] + prostaglandin E2 [cytosol]
   Genes: SLCO4A1 or SLCO3A1

1386. Ursocholic acid transport via bicarbonate countertransport (reversible) (UCHOLt_REV)
   HCO3- [extracellular] + Ursocholic acid; 3alpha,7beta,12alpha-Trihydroxy-5beta-cholan-24-oic acid; 3alpha,7beta,12alpha-Trihydroxy-5beta-cholanic acid; 7beta-Hydroxyisocholic acid; 7-Epicholic acid [cytosol] -> HCO3- [cytosol] + Ursocholic acid; 3alpha,7beta,12alpha-Trihydroxy-5beta-cholan-24-oic acid; 3alpha,7beta,12alpha-Trihydroxy-5beta-cholanic acid; 7beta-Hydroxyisocholic acid; 7-Epicholic acid [extracellular]
   Genes: SLCO1B3 or SLC51A

1387. HMR_6129
   estrone 3-sulfate [extracellular] + HCO3- [cytosol] -> estrone 3-sulfate [cytosol] + HCO3- [extracellular]
   Genes: SLCO4A1 or SLCO1B3 or SLCO3A1

1388. HMR 7944 (HMR_7944)
   estrone 3-sulfate [cytosol] -> estrone 3-sulfate [endoplasmic reticulum]

1389. (reversible) (HMR_7944_REV)
   estrone 3-sulfate [endoplasmic reticulum] -> estrone 3-sulfate [cytosol]

1390. Ursodeoxycholic acid 3-sulfate transport via bicarbonate countertransport (reversible) (UDCA3St_REV)
   HCO3- [extracellular] + Ursodeoxycholic acid 3-sulfate [cytosol] -> HCO3- [cytosol] + Ursodeoxycholic acid 3-sulfate [extracellular]
   Genes: SLCO1B3

1391. HMR_6532
   2 chloride [extracellular] + HCO3- [cytosol] -> 2 chloride [cytosol] + HCO3- [extracellular]
   Genes: SLC4A8 or SLC26A6

1392. Ursodeoxycholic acid transport via bicarbonate countertransport (reversible) (UDCHOLt_REV)
   HCO3- [extracellular] + ursodeoxycholate [cytosol] -> HCO3- [cytosol] + ursodeoxycholate [extracellular]
   Genes: SLCO1B3 or SLC51A

1393. HMR_6534
   chloride [extracellular] + 2 HCO3- [cytosol] -> chloride [cytosol] + 2 HCO3- [extracellular]
   Genes: SLC26A2

1394. HMR_7651
   estradiol-17beta 3-glucuronide [extracellular] + HCO3- [cytosol] -> estradiol-17beta 3-glucuronide [cytosol] + HCO3- [extracellular]
   Genes: SLCO4A1 or SLCO1B3

1395. HMR_7650
   ATP [cytosol] + estradiol-17beta 3-glucuronide [cytosol] + H2O [cytosol] -> ADP [cytosol] + estradiol-17beta 3-glucuronide [extracellular] + Pi [cytosol]
   Genes: ABCC4

1396. HMR_7649
   estradiol-17beta 3-glucuronide [cytosol] -> estradiol-17beta 3-glucuronide [endoplasmic reticulum]
   Genes: SLCO4A1 or SLCO1B3

1397. (reversible) (HMR_7649_REV)
   estradiol-17beta 3-glucuronide [endoplasmic reticulum] -> estradiol-17beta 3-glucuronide [cytosol]
   Genes: SLCO4A1 or SLCO1B3

1398. 17-Beta-D-Glucuronide Transport (ATP-Dependent) (ESTRADIOLGLCt2)
   ATP [cytosol] + estradiol-17beta 3-glucuronide [cytosol] + H2O [cytosol] -> ADP [cytosol] + estradiol-17beta 3-glucuronide [extracellular] + H+ [cytosol] + Pi [cytosol]
   Genes: ABCC4

1399. HMR_7902
   2 HCO3- [cytosol] + oxalate [extracellular] -> 2 HCO3- [extracellular] + oxalate [cytosol]
   Genes: SLC26A1 or SLC26A2

1400. HMR_6531
   2 chloride [extracellular] + oxalate [cytosol] -> 2 chloride [cytosol] + oxalate [extracellular]
   Genes: SLC26A6

1401. HMR_8736
   oxalate [cytosol] + 2 sulfate [extracellular] -> oxalate [extracellular] + 2 sulfate [cytosol]
   Genes: SLC26A6

1402. HMR_6530
   chloride [extracellular] + 2 sulfate [cytosol] -> chloride [cytosol] + 2 sulfate [extracellular]
   Genes: SLC26A6

1403. HMR_9590
   2 H+ [extracellular] + sulfate [extracellular] -> 2 H+ [cytosol] + sulfate [cytosol]
   Genes: SLC26A1 or SLC26A2

1404. (reversible) (HMR_4863_REV)
   succinate [mitochondria] + sulfate [cytosol] -> succinate [cytosol] + sulfate [mitochondria]
   Genes: SLC25A10

1405. HMR_4863
   succinate [cytosol] + sulfate [mitochondria] -> succinate [mitochondria] + sulfate [cytosol]
   Genes: SLC25A10

1406. HMR_4854
   fumarate [cytosol] + succinate [mitochondria] -> fumarate [mitochondria] + succinate [cytosol]
   Genes: SLC25A10

1407. HMR_3971
   fumarate [mitochondria] + Pi [cytosol] -> fumarate [cytosol] + Pi [mitochondria]
   Genes: SLC25A10

1408. HMR_4855
   fumarate [cytosol] + malate [mitochondria] -> fumarate [mitochondria] + malate [cytosol]
   Genes: SLC25A11

1409. (reversible) (HMR_4854_REV)
   fumarate [mitochondria] + succinate [cytosol] -> fumarate [cytosol] + succinate [mitochondria]
   Genes: SLC25A10

1410. HMR_6521
   fumarate [cytosol] + thiosulfate [mitochondria] -> fumarate [mitochondria] + thiosulfate [cytosol]
   Genes: SLC25A10

1411. (reversible) (HMR_4855_REV)
   fumarate [mitochondria] + malate [cytosol] -> fumarate [cytosol] + malate [mitochondria]
   Genes: SLC25A11

1412. HMR_8741
   fumarate [cytosol] + sulfite [mitochondria] -> fumarate [mitochondria] + sulfite [cytosol]
   Genes: SLC25A10

1413. (reversible) (HMR_6521_REV)
   fumarate [mitochondria] + thiosulfate [cytosol] -> fumarate [cytosol] + thiosulfate [mitochondria]
   Genes: SLC25A10

1414. HMR_8742
   fumarate [cytosol] + sulfate [mitochondria] -> fumarate [mitochondria] + sulfate [cytosol]
   Genes: SLC25A10

1415. (reversible) (HMR_8741_REV)
   fumarate [mitochondria] + sulfite [cytosol] -> fumarate [cytosol] + sulfite [mitochondria]
   Genes: SLC25A10

1416. (reversible) (HMR_3971_REV)
   fumarate [cytosol] + Pi [mitochondria] -> fumarate [mitochondria] + Pi [cytosol]
   Genes: SLC25A10

1417. (reversible) (HMR_8742_REV)
   fumarate [mitochondria] + sulfate [cytosol] -> fumarate [cytosol] + sulfate [mitochondria]
   Genes: SLC25A10

1418. HMR_4867
   malate [cytosol] + sulfate [mitochondria] -> malate [mitochondria] + sulfate [cytosol]
   Genes: SLC25A10

1419. HMR_4865
   malate [mitochondria] + Pi [cytosol] -> malate [cytosol] + Pi [mitochondria]
   Genes: SLC25A10

1420. HMR_4868
   malate [cytosol] + sulfite [mitochondria] -> malate [mitochondria] + sulfite [cytosol]
   Genes: SLC25A10

1421. HMR_6291
   H+ [cytosol] + isocitrate [cytosol] + malate [mitochondria] -> H+ [mitochondria] + isocitrate [mitochondria] + malate [cytosol]
   Genes: SLC25A1

1422. HMR_6297
   isocitrate [mitochondria] + PEP [cytosol] -> isocitrate [cytosol] + PEP [mitochondria]
   Genes: SLC25A1

1423. HMR_6292
   H+ [cytosol] + isocitrate [cytosol] + oxalate [mitochondria] -> H+ [mitochondria] + isocitrate [mitochondria] + oxalate [cytosol]
   Genes: SLC25A1

1424. Mitochondrial Carrier (Mc) Tcdb:2.A.29.7.2 (r0913)
   isocitrate [mitochondria] + malate [cytosol] -> isocitrate [cytosol] + malate [mitochondria]
   Genes: SLC25A1

1425. HMR_6986
   isocitrate [cytosol] -> isocitrate [peroxisome]

1426. (reversible) (HMR_6986_REV)
   isocitrate [peroxisome] -> isocitrate [cytosol]

1427. (reversible) (HMR_4972_REV)
   citrate [mitochondria] + isocitrate [cytosol] -> citrate [cytosol] + isocitrate [mitochondria]
   Genes: SLC25A1

1428. HMR_6287
   citrate [cytosol] + H+ [cytosol] + succinate [mitochondria] -> citrate [mitochondria] + H+ [mitochondria] + succinate [cytosol]
   Genes: SLC25A1

1429. HMR_4971
   citrate [mitochondria] + PEP [cytosol] -> citrate [cytosol] + PEP [mitochondria]
   Genes: SLC25A1

1430. HMR_6288
   citrate [cytosol] + H+ [cytosol] + oxalate [mitochondria] -> citrate [mitochondria] + H+ [mitochondria] + oxalate [cytosol]
   Genes: SLC25A1

1431. Mitochondrial Carrier (Mc) Tcdb:2.A.29.7.2 (r2374)
   citrate [mitochondria] + oxalate [cytosol] -> citrate [cytosol] + oxalate [mitochondria]
   Genes: SLC25A1

1432. Citrate Transport, Mitochondrial (CITtam), EC 4.2.1.56
   citrate [cytosol] + malate [mitochondria] -> citrate [mitochondria] + malate [cytosol]
   Genes: SLC25A1

1433. Citrate Transport, Mitochondrial (reversible) (CITtam_REV), EC 4.2.1.56
   citrate [mitochondria] + malate [cytosol] -> citrate [cytosol] + malate [mitochondria]
   Genes: SLC25A1

1434. Mitochondrial Carrier (Mc) Tcdb:2.A.29.7.2 (r0915)
   citrate [cytosol] + succinate [mitochondria] -> citrate [mitochondria] + succinate [cytosol]
   Genes: SLC25A1

1435. Mitochondrial Carrier (Mc) Tcdb:2.A.29.7.2 (reversible) (r0915_REV)
   citrate [mitochondria] + succinate [cytosol] -> citrate [cytosol] + succinate [mitochondria]
   Genes: SLC25A1

1436. (reversible) (HMR_4971_REV)
   citrate [cytosol] + PEP [mitochondria] -> citrate [mitochondria] + PEP [cytosol]
   Genes: SLC25A1

1437. (reversible) (HMR_6276_REV)
   cis-aconitate [mitochondria] + citrate [cytosol] -> cis-aconitate [cytosol] + citrate [mitochondria]
   Genes: SLC25A1

1438. HMR_6294
   cis-aconitate [cytosol] + H+ [cytosol] + succinate [mitochondria] -> cis-aconitate [mitochondria] + H+ [mitochondria] + succinate [cytosol]
   Genes: SLC25A1

1439. Mitochondrial Carrier (Mc) Tcdb:2.A.29.7.2 (r2378)
   cis-aconitate [mitochondria] + succinate [cytosol] -> cis-aconitate [cytosol] + succinate [mitochondria]
   Genes: SLC25A1

1440. HMR_6295
   cis-aconitate [cytosol] + H+ [cytosol] + malate [mitochondria] -> cis-aconitate [mitochondria] + H+ [mitochondria] + malate [cytosol]
   Genes: SLC25A1

1441. Mitochondrial Carrier (Mc) Tcdb:2.A.29.7.2 (r2379)
   cis-aconitate [mitochondria] + malate [cytosol] -> cis-aconitate [cytosol] + malate [mitochondria]
   Genes: SLC25A1

1442. HMR_6296
   cis-aconitate [cytosol] + H+ [cytosol] + oxalate [mitochondria] -> cis-aconitate [mitochondria] + H+ [mitochondria] + oxalate [cytosol]
   Genes: SLC25A1

1443. Mitochondrial Carrier (Mc) Tcdb:2.A.29.7.2 (r2380)
   cis-aconitate [mitochondria] + oxalate [cytosol] -> cis-aconitate [cytosol] + oxalate [mitochondria]
   Genes: SLC25A1

1444. (reversible) (HMR_6298_REV)
   cis-aconitate [cytosol] + PEP [mitochondria] -> cis-aconitate [mitochondria] + PEP [cytosol]
   Genes: SLC25A1

1445. (reversible) (HMR_6277_REV)
   cis-aconitate [mitochondria] + isocitrate [cytosol] -> cis-aconitate [cytosol] + isocitrate [mitochondria]
   Genes: SLC25A1

1446. Mitochondrial Carrier (Mc) Tcdb:2.A.29.7.2 (reversible) (r2377_REV)
   AKG [mitochondria] + cis-aconitate [cytosol] -> AKG [cytosol] + cis-aconitate [mitochondria]
   Genes: SLC25A1

1447. Mitochondrial Carrier (Mc) Tcdb:2.A.29.7.2 (reversible) (r2378_REV)
   cis-aconitate [cytosol] + succinate [mitochondria] -> cis-aconitate [mitochondria] + succinate [cytosol]
   Genes: SLC25A1

1448. HMR_4864
   succinate [cytosol] + sulfite [mitochondria] -> succinate [mitochondria] + sulfite [cytosol]
   Genes: SLC25A10

1449. HMR_4862
   Pi [cytosol] + succinate [mitochondria] -> Pi [mitochondria] + succinate [cytosol]
   Genes: SLC25A10

1450. Mitochondrial Carrier (Mc) Tcdb:2.A.29.7.2 (r2375)
   isocitrate [mitochondria] + succinate [cytosol] -> isocitrate [cytosol] + succinate [mitochondria]
   Genes: SLC25A1

1451. (reversible) (HMR_6297_REV)
   isocitrate [cytosol] + PEP [mitochondria] -> isocitrate [mitochondria] + PEP [cytosol]
   Genes: SLC25A1

1452. Mitochondrial Carrier (Mc) Tcdb:2.A.29.7.2 (r2376)
   isocitrate [mitochondria] + oxalate [cytosol] -> isocitrate [cytosol] + oxalate [mitochondria]
   Genes: SLC25A1

1453. Mitochondrial Carrier (Mc) Tcdb:2.A.29.7.2 (reversible) (r0913_REV)
   isocitrate [cytosol] + malate [mitochondria] -> isocitrate [mitochondria] + malate [cytosol]
   Genes: SLC25A1

1454. HMR_6522
   malate [cytosol] + thiosulfate [mitochondria] -> malate [mitochondria] + thiosulfate [cytosol]
   Genes: SLC25A10

1455. (reversible) (HMR_4867_REV)
   malate [mitochondria] + sulfate [cytosol] -> malate [cytosol] + sulfate [mitochondria]
   Genes: SLC25A10

1456. (reversible) (HMR_4865_REV)
   malate [cytosol] + Pi [mitochondria] -> malate [mitochondria] + Pi [cytosol]
   Genes: SLC25A10

1457. (reversible) (HMR_4868_REV)
   malate [mitochondria] + sulfite [cytosol] -> malate [cytosol] + sulfite [mitochondria]
   Genes: SLC25A10

1458. HMR_4872
   malonate [cytosol] + sulfite [mitochondria] -> malonate [mitochondria] + sulfite [cytosol]
   Genes: SLC25A10

1459. HMR_4870
   malonate [mitochondria] + Pi [cytosol] -> malonate [cytosol] + Pi [mitochondria]
   Genes: SLC25A10

1460. HMR_4871
   malonate [cytosol] + sulfate [mitochondria] -> malonate [mitochondria] + sulfate [cytosol]
   Genes: SLC25A10

1461. (reversible) (HMR_4871_REV)
   malonate [mitochondria] + sulfate [cytosol] -> malonate [cytosol] + sulfate [mitochondria]
   Genes: SLC25A10

1462. (reversible) (HMR_4870_REV)
   malonate [cytosol] + Pi [mitochondria] -> malonate [mitochondria] + Pi [cytosol]
   Genes: SLC25A10

1463. (reversible) (HMR_4872_REV)
   malonate [mitochondria] + sulfite [cytosol] -> malonate [cytosol] + sulfite [mitochondria]
   Genes: SLC25A10

1464. (reversible) (HMR_4864_REV)
   succinate [mitochondria] + sulfite [cytosol] -> succinate [cytosol] + sulfite [mitochondria]
   Genes: SLC25A10

1465. (reversible) (HMR_4862_REV)
   Pi [mitochondria] + succinate [cytosol] -> Pi [cytosol] + succinate [mitochondria]
   Genes: SLC25A10

1466. Mitochondrial Carrier (Mc) Tcdb:2.A.29.7.2 (reversible) (r2375_REV)
   isocitrate [cytosol] + succinate [mitochondria] -> isocitrate [mitochondria] + succinate [cytosol]
   Genes: SLC25A1

1467. (No1) (HMR_4184No1)
   2 ferricytochrome C [mitochondria] + H2O [cytosol] + sulfite [cytosol] + 9.8853e-06 prot_P51687 [extracellular] -> 2 ferrocytochrome C [mitochondria] + 2 H+ [cytosol] + sulfate [cytosol]
   Genes: SUOX

1468. (reversible) (HMR_6522_REV)
   malate [mitochondria] + thiosulfate [cytosol] -> malate [cytosol] + thiosulfate [mitochondria]
   Genes: SLC25A10

1469. Mitochondrial Carrier (Mc) Tcdb:2.A.29.7.2 (reversible) (r2379_REV)
   cis-aconitate [cytosol] + malate [mitochondria] -> cis-aconitate [mitochondria] + malate [cytosol]
   Genes: SLC25A1

1470. Mitochondrial Carrier (Mc) Tcdb:2.A.29.7.2 (reversible) (r2376_REV)
   isocitrate [cytosol] + oxalate [mitochondria] -> isocitrate [mitochondria] + oxalate [cytosol]
   Genes: SLC25A1

1471. (reversible) (HMR_6331_REV)
   oxalate [cytosol] + Pi [mitochondria] -> oxalate [mitochondria] + Pi [cytosol]
   Genes: SLC25A10

1472. HMR_6331
   oxalate [mitochondria] + Pi [cytosol] -> oxalate [cytosol] + Pi [mitochondria]
   Genes: SLC25A10

1473. Mitochondrial Carrier (Mc) Tcdb:2.A.29.7.2 (reversible) (r2374_REV)
   citrate [cytosol] + oxalate [mitochondria] -> citrate [mitochondria] + oxalate [cytosol]
   Genes: SLC25A1

1474. Mitochondrial Carrier (Mc) Tcdb:2.A.29.7.2 (reversible) (r2380_REV)
   cis-aconitate [cytosol] + oxalate [mitochondria] -> cis-aconitate [mitochondria] + oxalate [cytosol]
   Genes: SLC25A1

1475. Mitochondrial Carrier (Mc) Tcdb:2.A.29.7.2 (reversible) (r2373_REV)
   AKG [mitochondria] + citrate [cytosol] -> AKG [cytosol] + citrate [mitochondria]
   Genes: SLC25A1

1476. HMR_8076
   2 HCO3- [cytosol] + Na+ [cytosol] -> 2 HCO3- [extracellular] + Na+ [extracellular]
   Genes: SLC4A7 or SLC4A4

1477. HMR_8077
   3 HCO3- [cytosol] + Na+ [cytosol] -> 3 HCO3- [extracellular] + Na+ [extracellular]
   Genes: SLC4A7 or SLC4A4

1478. HMR_8551
   HCO3- [cytosol] + leukotriene C4 [extracellular] -> HCO3- [extracellular] + leukotriene C4 [cytosol]
   Genes: SLCO1B3

1479. HMR_1082
   leukotriene C4 [cytosol] -> leukotriene C4 [extracellular]
   Genes: ABCC1

1480. HMR_8632
   bilirubin-monoglucuronoside [extracellular] + HCO3- [cytosol] -> bilirubin-monoglucuronoside [cytosol] + HCO3- [extracellular]
   Genes: SLCO1B3

1481. HMR_8633
   ATP [cytosol] + bilirubin-monoglucuronoside [cytosol] + H2O [cytosol] -> ADP [cytosol] + bilirubin-monoglucuronoside [extracellular] + Pi [cytosol]
   Genes: ABCC1

1482. Bilirubin Monoglucuronide Transport Mdr (BILGLCURte)
   ATP [cytosol] + bilirubin-monoglucuronoside [cytosol] + H2O [cytosol] -> ADP [cytosol] + bilirubin-monoglucuronoside [extracellular] + H+ [cytosol] + Pi [cytosol]
   Genes: ABCC1

1483. Glucuronidated Compound Transport (BILGLCURtr)
   bilirubin-monoglucuronoside [cytosol] -> bilirubin-monoglucuronoside [endoplasmic reticulum]

1484. HMR 1897 (HMR_1897)
   ATP [endoplasmic reticulum] + bilirubin-monoglucuronoside [endoplasmic reticulum] + H2O [endoplasmic reticulum] -> ADP [endoplasmic reticulum] + bilirubin-monoglucuronoside [extracellular] + Pi [endoplasmic reticulum]
   Genes: ABCC1

1485. Glucuronidated Compound Transport (reversible) (BILGLCURtr_REV)
   bilirubin-monoglucuronoside [endoplasmic reticulum] -> bilirubin-monoglucuronoside [cytosol]

1486. HMR_8659
   cholate [extracellular] + HCO3- [cytosol] -> cholate [cytosol] + HCO3- [extracellular]
   Genes: SLCO1B3

1487. HMR_1849
   2 ATP [cytosol] + cholate [cytosol] + 2 H2O [cytosol] -> 2 ADP [cytosol] + cholate [extracellular] + 2 Pi [cytosol]
   Genes: ABCC3

1488. HMR_8658
   ATP [cytosol] + cholate [cytosol] + H2O [cytosol] -> ADP [cytosol] + cholate [extracellular] + Pi [cytosol]
   Genes: ABCC3

1489. ABC Bile Acid Transporter (CHOLATEt3), EC 2.7.7.15
   ATP [cytosol] + cholate [cytosol] + H2O [cytosol] -> ADP [cytosol] + cholate [extracellular] + H+ [cytosol] + Pi [cytosol]
   Genes: ABCC3

1490. HMR_8847
   dehydroepiandrosterone sulfate [extracellular] + HCO3- [cytosol] -> dehydroepiandrosterone sulfate [cytosol] + HCO3- [extracellular]
   Genes: SLCO1B3

1491. HMR_7951
   dehydroepiandrosterone sulfate [cytosol] -> dehydroepiandrosterone sulfate [endoplasmic reticulum]

1492. (reversible) (HMR_7951_REV)
   dehydroepiandrosterone sulfate [endoplasmic reticulum] -> dehydroepiandrosterone sulfate [cytosol]

1493. HMR_8879
   glycocholate [extracellular] + HCO3- [cytosol] -> glycocholate [cytosol] + HCO3- [extracellular]
   Genes: SLCO1B3

1494. ABC Bile Acid Transporter (GCHOLAt3)
   ATP [cytosol] + glycocholate [cytosol] + H2O [cytosol] -> ADP [cytosol] + glycocholate [extracellular] + H+ [cytosol] + Pi [cytosol]
   Genes: ABCC3

1495. Resistance-Nodulation-Cell Division (Rnd) Tcdb:2.A.60.1.14 (r2159)
   HCO3- [cytosol] + S-glutathionyl-ethacrynic acid [cytosol] + Chenodeoxycholate [extracellular] -> HCO3- [extracellular] + S-glutathionyl-ethacrynic acid [extracellular] + Chenodeoxycholate [cytosol]
   Genes: SLCO1A2

1496. Transport by OATP1B Carriers into Extracellular Space (C05769te3)
   coproporphyrin I [extracellular] + HCO3- [cytosol] -> coproporphyrin I [cytosol] + HCO3- [extracellular]
   Genes: SLCO1B3

1497. HMR_9649
   coproporphyrin I [cytosol] -> coproporphyrin I [extracellular]

1498. (reversible) (HMR_9649_REV)
   coproporphyrin I [extracellular] -> coproporphyrin I [cytosol]

1499. Transport by OATP1B Carriers into Extracellular Space (C05770te4), EC 3.6.3.44
   coproporphyrin III [extracellular] + HCO3- [cytosol] -> coproporphyrin III [cytosol] + HCO3- [extracellular]
   Genes: SLCO1B3

1500. Transport by Atb Binding Cassette Transporter ABCc2 into Extracellular Space (C05770te)
   ATP [cytosol] + coproporphyrin III [cytosol] + H2O [cytosol] -> ADP [cytosol] + coproporphyrin III [extracellular] + H+ [cytosol] + Pi [cytosol]
   Genes: ABCB6

1501. Chenodeoxycholic acid 3-sulfate transport via bicarbonate countertransport (HC02220t)
   HCO3- [cytosol] + sulfochenodeoxycholate [extracellular] -> HCO3- [extracellular] + sulfochenodeoxycholate [cytosol]
   Genes: SLCO1B3

1502. Transport of Bile Acid, Sulfochenodeoxycholate, Active Transport (HC02220te)
   ATP [cytosol] + H2O [cytosol] + sulfochenodeoxycholate [cytosol] -> ADP [cytosol] + H+ [cytosol] + Pi [cytosol] + sulfochenodeoxycholate [extracellular]
   Genes: ABCC3 or ABCG2 or ABCC4

1503. Taurocholic acid 3-sulfate transport via bicarbonate countertransport (TCA3St)
   HCO3- [cytosol] + Taurocholic acid 3-sulfate [extracellular] -> HCO3- [extracellular] + Taurocholic acid 3-sulfate [cytosol]
   Genes: SLCO1B3

1504. Taurocholic acid 3-sulfate ABC bile acid transporter (TCA3Sabc)
   ATP [cytosol] + H2O [cytosol] + Taurocholic acid 3-sulfate [cytosol] -> ADP [cytosol] + H+ [cytosol] + Pi [cytosol] + Taurocholic acid 3-sulfate [extracellular]
   Genes: ABCC3 or ABCG2 or ABCC4

1505. Taurochenodeoxycholic acid 3-sulfate transport via bicarbonate countertransport (TCDCA3St)
   HCO3- [cytosol] + Taurochenodeoxycholic acid 3-sulfate [extracellular] -> HCO3- [extracellular] + Taurochenodeoxycholic acid 3-sulfate [cytosol]
   Genes: SLCO1B3

1506. Taurochenodeoxycholic acid 3-sulfate ABC bile acid transporter (TCDCA3Sabc)
   ATP [cytosol] + H2O [cytosol] + Taurochenodeoxycholic acid 3-sulfate [cytosol] -> ADP [cytosol] + H+ [cytosol] + Pi [cytosol] + Taurochenodeoxycholic acid 3-sulfate [extracellular]
   Genes: ABCC3 or ABCG2 or ABCC4

1507. Taurodeoxycholic acid 3-sulfate transport via bicarbonate countertransport (TDCA3St)
   HCO3- [cytosol] + Taurodeoxycholic acid 3-sulfate [extracellular] -> HCO3- [extracellular] + Taurodeoxycholic acid 3-sulfate [cytosol]
   Genes: SLCO1B3

1508. Taurodeoxycholic acid 3-sulfate ABC bile acid transporter (TDCA3Sabc)
   ATP [cytosol] + H2O [cytosol] + Taurodeoxycholic acid 3-sulfate [cytosol] -> ADP [cytosol] + H+ [cytosol] + Pi [cytosol] + Taurodeoxycholic acid 3-sulfate [extracellular]
   Genes: ABCC3 or ABCG2 or ABCC4

1509. taurohyocholic acid transport via bicarbonate countertransport (THYOCHOLt)
   HCO3- [cytosol] + Taurohyocholic acid; N-(3alpha,6alpha,7alpha-Trihydroxy-5beta-cholan-24-oyl)taurine [extracellular] -> HCO3- [extracellular] + Taurohyocholic acid; N-(3alpha,6alpha,7alpha-Trihydroxy-5beta-cholan-24-oyl)taurine [cytosol]
   Genes: SLCO1B3 or SLC51A

1510. taurohyocholic acid ABC bile acid transporter (THYOCHOLabc)
   ATP [cytosol] + H2O [cytosol] + Taurohyocholic acid; N-(3alpha,6alpha,7alpha-Trihydroxy-5beta-cholan-24-oyl)taurine [cytosol] -> ADP [cytosol] + H+ [cytosol] + Pi [cytosol] + Taurohyocholic acid; N-(3alpha,6alpha,7alpha-Trihydroxy-5beta-cholan-24-oyl)taurine [extracellular]
   Genes: ABCC3

1511. Tauroursodeoxycholic acid 3-sulfate transport via bicarbonate countertransport (TUDCA3St)
   HCO3- [cytosol] + Tauroursodeoxycholic acid 3-sulfate [extracellular] -> HCO3- [extracellular] + Tauroursodeoxycholic acid 3-sulfate [cytosol]
   Genes: SLCO1B3

1512. Tauroursodeoxycholic acid 3-sulfate ABC bile acid transporter (TUDCA3Sabc)
   ATP [cytosol] + H2O [cytosol] + Tauroursodeoxycholic acid 3-sulfate [cytosol] -> ADP [cytosol] + H+ [cytosol] + Pi [cytosol] + Tauroursodeoxycholic acid 3-sulfate [extracellular]
   Genes: ABCC3 or ABCG2 or ABCC4

1513. Ursocholic acid transport via bicarbonate countertransport (UCHOLt)
   HCO3- [cytosol] + Ursocholic acid; 3alpha,7beta,12alpha-Trihydroxy-5beta-cholan-24-oic acid; 3alpha,7beta,12alpha-Trihydroxy-5beta-cholanic acid; 7beta-Hydroxyisocholic acid; 7-Epicholic acid [extracellular] -> HCO3- [extracellular] + Ursocholic acid; 3alpha,7beta,12alpha-Trihydroxy-5beta-cholan-24-oic acid; 3alpha,7beta,12alpha-Trihydroxy-5beta-cholanic acid; 7beta-Hydroxyisocholic acid; 7-Epicholic acid [cytosol]
   Genes: SLCO1B3 or SLC51A

1514. Ursocholic acid ABC bile acid transporter (UCHOLabc)
   ATP [cytosol] + H2O [cytosol] + Ursocholic acid; 3alpha,7beta,12alpha-Trihydroxy-5beta-cholan-24-oic acid; 3alpha,7beta,12alpha-Trihydroxy-5beta-cholanic acid; 7beta-Hydroxyisocholic acid; 7-Epicholic acid [cytosol] -> ADP [cytosol] + H+ [cytosol] + Pi [cytosol] + Ursocholic acid; 3alpha,7beta,12alpha-Trihydroxy-5beta-cholan-24-oic acid; 3alpha,7beta,12alpha-Trihydroxy-5beta-cholanic acid; 7beta-Hydroxyisocholic acid; 7-Epicholic acid [extracellular]
   Genes: ABCC3 or ABCC4

1515. Ursodeoxycholic acid 3-sulfate transport via bicarbonate countertransport (UDCA3St)
   HCO3- [cytosol] + Ursodeoxycholic acid 3-sulfate [extracellular] -> HCO3- [extracellular] + Ursodeoxycholic acid 3-sulfate [cytosol]
   Genes: SLCO1B3

1516. Ursodeoxycholic acid 3-sulfate ABC bile acid transporter (UDCA3Sabc)
   ATP [cytosol] + H2O [cytosol] + Ursodeoxycholic acid 3-sulfate [cytosol] -> ADP [cytosol] + H+ [cytosol] + Pi [cytosol] + Ursodeoxycholic acid 3-sulfate [extracellular]
   Genes: ABCC3 or ABCG2 or ABCC4

1517. Ursodeoxycholic acid transport via bicarbonate countertransport (UDCHOLt)
   HCO3- [cytosol] + ursodeoxycholate [extracellular] -> HCO3- [extracellular] + ursodeoxycholate [cytosol]
   Genes: SLCO1B3 or SLC51A

1518. Transport of Bile Acid, Ursodeoxycholate, Active Transport (HC02194te)
   ATP [cytosol] + H2O [cytosol] + ursodeoxycholate [cytosol] -> ADP [cytosol] + H+ [cytosol] + Pi [cytosol] + ursodeoxycholate [extracellular]
   Genes: ABCC3 or ABCC4

1519. Bicarbonate Transport (HCl/ (Hcl/NaHCO3 Exchange) (reversible) (NAHCO3_HCLt_REV)
   chloride [extracellular] + H+ [extracellular] + HCO3- [cytosol] + Na+ [cytosol] -> chloride [cytosol] + H+ [cytosol] + HCO3- [extracellular] + Na+ [extracellular]
   Genes: SLC4A8

1520. Transport of Taurodeoxycholate, Antiport with Bicarbonate (reversible) (C05463t2_REV)
   HCO3- [cytosol] + taurodeoxycholate [extracellular] -> HCO3- [extracellular] + taurodeoxycholate [cytosol]

1521. Transport of Taurodeoxycholate (C05463t1)
   ATP [cytosol] + H2O [cytosol] + taurodeoxycholate [cytosol] -> ADP [cytosol] + H+ [cytosol] + Pi [cytosol] + taurodeoxycholate [extracellular]
   Genes: ABCC3

1522. HMR_8935
   ATP [cytosol] + H2O [cytosol] + prostaglandin E2 [cytosol] -> ADP [cytosol] + Pi [cytosol] + prostaglandin E2 [extracellular]
   Genes: ABCC4

1523. HMR_6246
   prostaglandin E2 [extracellular] -> prostaglandin E2 [cytosol]
   Genes: SLC22A3 or SLCO3A1

1524. Prostaglandine E2 Transport (ATP-Dependent) (PROSTGE2t3)
   ATP [cytosol] + H2O [cytosol] + prostaglandin E2 [cytosol] -> ADP [cytosol] + H+ [cytosol] + Pi [cytosol] + prostaglandin E2 [extracellular]
   Genes: ABCC4

1525. HMR_6056
   triiodothyronine [cytosol] -> triiodothyronine [extracellular]
   Genes: SLC16A2

1526. (reversible) (HMR_6056_REV)
   triiodothyronine [extracellular] -> triiodothyronine [cytosol]
   Genes: SLC16A2

1527. HMR_6055
   thyroxine [cytosol] -> thyroxine [extracellular]
   Genes: SLCO4A1 or SLC16A2 or SLCO3A1

1528. (reversible) (HMR_6055_REV)
   thyroxine [extracellular] -> thyroxine [cytosol]
   Genes: SLCO4A1 or SLC16A2 or SLCO3A1

1529. HMR_6392
   ATP [cytosol] + H2O [cytosol] + sulfotaurolithocholate [cytosol] -> ADP [cytosol] + Pi [cytosol] + sulfotaurolithocholate [extracellular]
   Genes: ABCC1

1530. ATP-Binding Cassette (ABC) Tcdb:3.A.1.208.8 (r2505)
   ATP [cytosol] + H2O [cytosol] + sulfotaurolithocholate [cytosol] -> ADP [cytosol] + H+ [cytosol] + Pi [cytosol] + sulfotaurolithocholate [extracellular]
   Genes: ABCC1

1531. ATP-Binding Cassette (ABC) Tcdb:3.A.1.208.15 (r1531), EC 2.3.1.86
   ATP [cytosol] + glutathionyl-leukotriene C4 [cytosol] + H2O [cytosol] -> ADP [cytosol] + glutathionyl-leukotriene C4 [extracellular] + H+ [cytosol] + Pi [cytosol]
   Genes: ABCC5